Arginine and proline metabolism in Streptococcus oralis ATCC 35037
Subsystem of 655813.19 (emmamglass/ProbioticsAndWomensHealth), a genome-scale metabolic model of Streptococcus oralis ATCC 35037. It holds 17 reactions and 19 genes.
The model file names no subsystems; reactions are grouped by the subsystem or pathway that their identifiers have in BiGG, VMH, KEGG or MetaCyc, so a group may be only a fragment of its pathway.
Identifiers like spn:SP_0920 are KEGG genes, often of other species, which seem to stand in for this genome's matching genes.

1. carboxyspermidine carboxy-lyase (spermidine-forming) (rxn15949_c), EC 4.1.1.-, 4.1.1.96
   (2S)-2-amino-5-[(3-aminopropyl)amino]pentanoate + H+ -> CO2 + Spermidine  (cytosol)
   Genes: spn:SP_0920

2. carboxynorspermidine carboxy-lyase (norspermidine-forming) (rxn15950_c), EC 4.1.1.-, 4.1.1.96
   (2S)-2-amino-4-[(3-aminopropyl)amino]butanoate + H+ -> Bis(3-aminopropyl)amine + CO2  (cytosol)
   Genes: spn:SP_0920

3. ARGDC (rxn35371_c), EC 4.1.1.19
   L-Arginine + H+ <-> Agmatine + CO2  (cytosol)
   Genes: stv:V470_04735

4. AGMATINE-DEIMINASE-RXN (rxn30602_c), EC 3.5.3.12
   H2O + Agmatine -> N-Carbamoylputrescine + NH3  (cytosol)
   Genes: stv:V470_04715

5. N-Carbamoylputrescine amidohydrolase (rxn00853_c), EC 3.5.1.53
   N-Carbamoylputrescine + H2O + 2 H+ -> CO2 + NH3 + Putrescine  (cytosol)
   Genes: stv:V470_04710

6. Acetyl-Coa:Putrescine N-Acetyltransferase (rxn00855_c), EC 2.3.1.57
   Putrescine + Acetyl-CoA -> N-Acetylputrescine + CoA + H+  (cytosol)
   Genes: fbu:UJ101_02675 or fno:Fnod_1206 or efd:EFD32_0895 or kol:Kole_0850

7. ATP-L-glutamate 5-phosphotransferase (rxn38123_c), EC 2.7.2.11
   ATP + L-Glutamate <-> L-Glutamyl 5-phosphate + ADP  (cytosol)
   Genes: stv:V470_05780

8. Glutamate-5-Semialdehyde Dehydrogenase, Glyoxysome (rxn34567_c), EC 1.2.1.41
   NADPH + H+ + L-Glutamyl 5-phosphate -> L-Glutamate5-semialdehyde + NADP + Phosphate  (cytosol)
   Genes: strn:SNAG_1240

9. Amino-Acid N-Acetyltransferase (rxn33610_c), EC 2.3.1.1
   Acetyl-CoA + L-Glutamate -> CoA + N-Acetyl-L-glutamate + H+  (cytosol)
   Genes: arl:AFL94_00530

10. L-Ornithine Ammonia-Lyase (Cyclizing; L-Proline-Forming) (rxn00471_c), EC 4.3.1.12
   Ornithine -> L-Proline + NH3  (cytosol)
   Genes: car:cauri_1343

11. 1-pyrroline-5-carboxylate reductase (rxn38909_c), EC 1.5.1.2
   NADP + L-Proline <-> 1-Pyrroline-5-carboxylate + NADPH + 2 H+  (cytosol)
   Genes: sor:SOR_1228 or fpla:A4U99_07255

12. 1-pyrroline-5-carboxylate reductase (rxn38910_c), EC 1.5.1.2
   NAD + L-Proline <-> NADH + 2 H+ + 1-Pyrroline-5-carboxylate  (cytosol)
   Genes: sor:SOR_1228 or fpla:A4U99_07255

13. Creatinine amidohydrolase (rxn01374_c), EC 3.5.2.10
   Creatinine + H2O <-> Creatine  (cytosol)
   Genes: crs:FQB35_12790

14. 4-Guanidinobutanamide amidohydrolase (rxn38142_c), EC 3.5.1.4
   4-Guanidinobutanamide + H2O -> 4-Guanidinobutanoate + NH3  (cytosol)
   Genes: lagg:B0E33_10030 or fbt:D770_25305 or vei:Veis_0353

15. HPROa (rxn30397_c), EC 1.5.1.2
   trans-4-Hydroxy-L-proline + NAD <-> 3-Hydroxy-L-1-pyrroline-5-carboxylate + NADH + 2 H+  (cytosol)
   Genes: sor:SOR_1228 or fpla:A4U99_07255

16. L-hydroxyproline dehydrogenase (NADP) (rxn30398_c), EC 1.5.1.2
   NADP + trans-4-Hydroxy-L-proline <-> NADPH + 2 H+ + 3-Hydroxy-L-1-pyrroline-5-carboxylate  (cytosol)
   Genes: sor:SOR_1228 or fpla:A4U99_07255

17. Urea-1-carboxylate amidohydrolase (rxn00002_c), EC 3.5.1.54
   Allophanate + H2O + 3 H+ -> 2 CO2 + 2 NH3  (cytosol)
   Genes: ndp:E2C04_14660

Genes: spn:SP_0920, stv:V470_04735, stv:V470_05780, stv:V470_04715, arl:AFL94_00530, car:cauri_1343, crs:FQB35_12790, fbu:UJ101_02675, fno:Fnod_1206, efd:EFD32_0895, kol:Kole_0850, lagg:B0E33_10030, fbt:D770_25305, vei:Veis_0353, sor:SOR_1228, fpla:A4U99_07255, strn:SNAG_1240, ndp:E2C04_14660, stv:V470_04710